One subsystem of EMBL GEMs Corynebacterium variabile NRRL B 4201, a genome-scale metabolic model of Corynebacterium variabile NRRL B 4201: 3 reactions and 5 genes.
The model file names no subsystems; reactions are grouped by the subsystem or pathway that their identifiers have in BiGG, VMH, KEGG or MetaCyc, so a group may be only a fragment of its pathway.

reaction | equation | compartment | EC | gene rule | PMID
Glutaminase | L-Glutamine + H2O → L-Glutamate + Ammonium | cytosol | 6.3.5.5 | WP_052358301.1 or WP_081920242.1 | -
Glutamate dehydrogenase  NAD | L-Glutamate + H2O + NAD+ → 2-Oxoglutarate + H+ + NADH + Ammonium | cytosol | 1.4.1.4 | WP_052358345.1 | -
Glutamate synthase (NADPH) | 2-Oxoglutarate + L-Glutamine + H+ + NADPH → 2 L-Glutamate + NADP+ | cytosol | 1.4.1.13 | WP_030201997.1 and WP_030202000.1 | -

Genes: WP_052358345.1, WP_052358301.1, WP_081920242.1, WP_030201997.1, WP_030202000.1

Subsystem: Glutamate metabolism